A KEGG organism pathway
Organism: Leptospira borgpetersenii JB197 (Prokaryotes > Bacteria > Spirochaetota > Leptospira)
Projected from a reference pathway through KEGG orthologs, so not all of it need apply to this organism.

[Reaction sequence 1]
1) D-Fructose 6-phosphate <=> D-Mannose 6-phosphate. D-Mannose 6-phosphate <=> D-Fructose 6-phosphate (R00772, EC 5.3.1.8). Catalysed by mannose-6-phosphate isomerase: manA (LBJ_0650).
2) D-Mannose 6-phosphate <=> D-Mannose 1-phosphate (R01818, EC 5.4.2.8). Catalysed by phosphomannomutase: manB-1 (LBJ_0367).
3) D-Mannose 1-phosphate => GDP-mannose. GTP + D-Mannose 1-phosphate <=> Diphosphate + GDP-mannose (R00885, EC 2.7.7.13). Catalysed by mannose-1-phosphate guanylyltransferase: manC (LBJ_1700).
4) GDP-mannose => GDP-4-dehydro-6-deoxy-D-mannose. GDP-mannose <=> GDP-4-dehydro-6-deoxy-D-mannose + H2O (R00888, EC 4.2.1.47). Catalysed by GDPmannose 4,6-dehydratase: gmd (LBJ_0410).
5) GDP-4-dehydro-6-deoxy-D-mannose => GDP-4-amino-4,6-dideoxy-alpha-D-mannose. GDP-4-amino-4,6-dideoxy-alpha-D-mannose + 2-Oxoglutarate <=> GDP-4-dehydro-6-deoxy-D-mannose + L-Glutamate (R10460, EC 2.6.1.102). Catalysed by perosamine synthetase: LBJ_1121.

[Reaction sequence 2]
1) D-Glucose 1-phosphate => dTDP-glucose. dTTP + D-Glucose 1-phosphate <=> Diphosphate + dTDP-glucose (R02328, EC 2.7.7.24). Catalysed by glucose-1-phosphate thymidylyltransferase: LBJ_0369, rmlA (LBJ_1184).
2) dTDP-glucose => dTDP-4-oxo-6-deoxy-D-glucose. dTDP-glucose <=> dTDP-4-oxo-6-deoxy-D-glucose + H2O (R06513, EC 4.2.1.46). Catalysed by dTDP-glucose 4,6-dehydratase: rmlB (LBJ_1183).
3) dTDP-4-oxo-6-deoxy-D-glucose <=> dTDP-4-dehydro-beta-L-rhamnose (R06514, EC 5.1.3.13). Catalysed by dTDP-4-dehydrorhamnose 3,5-epimerase: rmlC (LBJ_1181).
4) dTDP-4-dehydro-beta-L-rhamnose => dTDP-L-rhamnose. dTDP-L-rhamnose + NADP+ <=> dTDP-4-dehydro-beta-L-rhamnose + NADPH + H+ (R02777, EC 1.1.1.133). Catalysed by dTDP-4-dehydrorhamnose reductase: LBJ_1163, rmlD (LBJ_1182).

[Reaction sequence 3]
1) alpha-D-Glucose => alpha-D-Glucose 6-phosphate. ATP + alpha-D-Glucose <=> ADP + alpha-D-Glucose 6-phosphate (R01786, EC 2.7.1.2). Catalysed by glucokinase: LBJ_2173.
2) alpha-D-Glucose 6-phosphate => D-Glucose 1-phosphate. D-Glucose 1-phosphate <=> alpha-D-Glucose 6-phosphate (R00959, EC 5.4.2.2). Catalysed by phosphoglucomutase: manB-2 (LBJ_1861).
3) D-Glucose 1-phosphate => UDP-glucose. UTP + D-Glucose 1-phosphate <=> Diphosphate + UDP-glucose (R00289, EC 2.7.7.9). Catalysed by UTP--glucose-1-phosphate uridylyltransferase: LBJ_4113.

[Reaction sequence 4]
1) GDP-mannose => GDP-4-dehydro-6-deoxy-D-mannose. Reaction R00888 (gmd), as in step 4 of reaction sequence 1.
2) GDP-4-dehydro-6-deoxy-D-mannose => GDP-6-deoxy-D-mannose. GDP-6-deoxy-D-mannose + NAD+ <=> GDP-4-dehydro-6-deoxy-D-mannose + NADH + H+ (R03397, EC 1.1.1.281). Catalysed by GDP-4-dehydro-6-deoxy-D-mannose reductase: LBJ_0170, LBJ_1162. Alternatively: GDP-6-deoxy-D-mannose + NADP+ <=> GDP-4-dehydro-6-deoxy-D-mannose + NADPH + H+ (R03399, EC 1.1.1.281). Catalysed by GDP-4-dehydro-6-deoxy-D-mannose reductase: LBJ_0170, LBJ_1162.

[Reaction sequence 5 (genes listed for only part of it)]
1) D-Fructose 6-phosphate => D-Glucosamine 6-phosphate. L-Glutamine + D-Fructose 6-phosphate <=> L-Glutamate + D-Glucosamine 6-phosphate (R00768, EC 2.6.1.16). Catalysed by glutamine---fructose-6-phosphate transaminase (isomerizing): glmS (LBJ_0368).
2) D-Glucosamine 6-phosphate => alpha-D-Glucosamine 1-phosphate. Reaction R02060. No gene is listed for this step.
3) alpha-D-Glucosamine 1-phosphate => N-Acetyl-alpha-D-glucosamine 1-phosphate. Reaction R05332. No gene is listed for this step.
4) N-Acetyl-alpha-D-glucosamine 1-phosphate => UDP-N-acetyl-alpha-D-glucosamine. UTP + N-Acetyl-alpha-D-glucosamine 1-phosphate <=> Diphosphate + UDP-N-acetyl-alpha-D-glucosamine (R00416, EC 2.7.7.23). Catalysed by UDP-N-acetylglucosamine pyrophosphorylase: glmU (LBJ_2586).
5) UDP-N-acetyl-alpha-D-glucosamine => UDP-N-acetyl-3-(1-carboxyvinyl)-D-glucosamine. Phosphoenolpyruvate + UDP-N-acetyl-alpha-D-glucosamine <=> UDP-N-acetyl-3-(1-carboxyvinyl)-D-glucosamine + Orthophosphate (R00660, EC 2.5.1.7). Catalysed by UDP-N-acetylglucosamine 1-carboxyvinyltransferase: murA (LBJ_0205).
6) UDP-N-acetyl-3-(1-carboxyvinyl)-D-glucosamine => UDP-N-acetylmuramate. UDP-N-acetylmuramate + NAD+ <=> UDP-N-acetyl-3-(1-carboxyvinyl)-D-glucosamine + NADH + H+ (R03191, EC 1.3.1.98). Catalysed by UDP-N-acetylmuramate dehydrogenase: murB (LBJ_0387). Alternatively: UDP-N-acetylmuramate + NADP+ <=> UDP-N-acetyl-3-(1-carboxyvinyl)-D-glucosamine + NADPH + H+ (R03192, EC 1.3.1.98). Catalysed by UDP-N-acetylmuramate dehydrogenase: murB.

[Reaction sequence 6 (genes listed for only part of it)]
1) Sedoheptulose 7-phosphate <=> D-glycero-beta-D-manno-Heptose 7-phosphate (R05645, EC 5.3.1.28). Catalysed by D-sedoheptulose 7-phosphate isomerase: gmhA-2 (LBJ_1142), gmhA-1 (LBJ_1916).
2) D-glycero-beta-D-manno-Heptose 7-phosphate => D-glycero-beta-D-manno-Heptose 1,7-bisphosphate. ATP + D-glycero-beta-D-manno-Heptose 7-phosphate <=> ADP + D-glycero-beta-D-manno-Heptose 1,7-bisphosphate (R05646, EC 2.7.1.167). Catalysed by D-glycero-beta-D-manno-heptose-7-phosphate kinase: LBJ_1453.
3) D-glycero-beta-D-manno-Heptose 1,7-bisphosphate => D-glycero-beta-D-manno-Heptose 1-phosphate. Reaction R05647. No gene is listed for this step.
4) D-glycero-beta-D-manno-Heptose 1-phosphate => ADP-D-glycero-beta-D-manno-heptose. ATP + D-glycero-beta-D-manno-Heptose 1-phosphate <=> Diphosphate + ADP-D-glycero-beta-D-manno-heptose (R05644, EC 2.7.7.70). Catalysed by D-glycero-beta-D-manno-heptose 1-phosphate adenylyltransferase: LBJ_1452.
5) ADP-D-glycero-beta-D-manno-heptose <=> ADP-L-glycero-beta-D-manno-heptose (R05176, EC 5.1.3.20). Catalysed by ADP-L-glycero-D-manno-heptose 6-epimerase: LBJ_1298.

[Reaction sequence 7 (genes listed for only part of it)]
1) D-Ribulose 5-phosphate => D-Arabinose 5-phosphate. D-Arabinose 5-phosphate <=> D-Ribulose 5-phosphate (R01530, EC 5.3.1.13). Catalysed by arabinose-5-phosphate isomerase: LBJ_0034.
2) D-Arabinose 5-phosphate => 3-Deoxy-D-manno-octulosonate 8-phosphate. 3-Deoxy-D-manno-octulosonate 8-phosphate + Orthophosphate <=> Phosphoenolpyruvate + D-Arabinose 5-phosphate + H2O (R03254, EC 2.5.1.55). Catalysed by 2-dehydro-3-deoxyphosphooctonate aldolase (KDO 8-P synthase): kdsA (LBJ_1450).
3) 3-Deoxy-D-manno-octulosonate 8-phosphate => 3-Deoxy-D-manno-octulosonate. Reaction R03350. No gene is listed for this step.
4) 3-Deoxy-D-manno-octulosonate => CMP-3-deoxy-D-manno-octulosonate. CTP + 3-Deoxy-D-manno-octulosonate <=> Diphosphate + CMP-3-deoxy-D-manno-octulosonate (R03351, EC 2.7.7.38). Catalysed by 3-deoxy-manno-octulosonate cytidylyltransferase (CMP-KDO synthetase): kdsB-1 (LBJ_0338), kdsB-2 (LBJ_1144).

[Reaction sequence 8 (genes listed for only part of it)]
1) UDP-N-acetyl-alpha-D-glucosamine => UDP-2-acetamido-2,6-dideoxy-beta-L-arabino-hexos-4-ulose. UDP-N-acetyl-alpha-D-glucosamine <=> UDP-2-acetamido-2,6-dideoxy-beta-L-arabino-hexos-4-ulose + H2O (R09697, EC 4.2.1.115). Catalysed by UDP-N-acetylglucosamine 4,6-dehydratase: LBJ_1164.
2) UDP-2-acetamido-2,6-dideoxy-beta-L-arabino-hexos-4-ulose => UDP-2-acetamido-2,6-dideoxy-beta-L-lyxo-4-hexulose. Reaction R12553. No gene is listed for this step.
3) UDP-2-acetamido-2,6-dideoxy-beta-L-lyxo-4-hexulose => UDP-2-acetamido-2,6-dideoxy-beta-L-talose. Reaction R12552. No gene is listed for this step.
4) UDP-2-acetamido-2,6-dideoxy-beta-L-talose <=> UDP-N-acetyl-beta-L-fucosamine (R10676, EC 5.1.3.28). Catalysed by UDP-N-acetyl-L-fucosamine synthase: LBJ_1165.

[Reaction sequence 9 (genes listed for only part of it)]
1) UDP-glucose => UDP-glucuronate. UDP-glucose + H2O + 2 NAD+ <=> UDP-glucuronate + 2 NADH + 2 H+ (R00286, EC 1.1.1.22). Catalysed by UDPglucose 6-dehydrogenase: ugd (LBJ_0959).
2) UDP-glucuronate => UDP-D-xylose. UDP-glucuronate <=> UDP-D-xylose + CO2 (R01384, EC 4.1.1.35). Catalysed by UDP-glucuronate decarboxylase: LBJ_0039.
3) UDP-D-xylose <=> UDP-L-arabinose. Reaction R01473. No gene is listed for this step.

[Further reactions]
  CDP-3,6-dideoxy-D-glucose <=> CDP-3,6-dideoxy-D-mannose (R04266, EC 5.1.3.10). Catalysed by CDP-paratose 2-epimerase: LBJ_0629.
  UDP-2-acetamido-2-deoxy-alpha-D-ribo-hex-3-uluronate => UDP-2-acetamido-3-amino-2,3-dideoxy-alpha-D-glucuronate. UDP-2-acetamido-2-deoxy-alpha-D-ribo-hex-3-uluronate + L-Glutamate <=> UDP-2-acetamido-3-amino-2,3-dideoxy-alpha-D-glucuronate + 2-Oxoglutarate (R10141, EC 2.6.1.98). Catalysed by UDP-2-acetamido-2-deoxy-ribo-hexuluronate aminotransferase: LBJ_0463.
  Sedoheptulose 7-phosphate <=> D-glycero-alpha-D-manno-Heptose 7-phosphate (R09769, EC 5.3.1.28). Catalysed by D-sedoheptulose 7-phosphate isomerase: gmhA-2, gmhA-1.
  N-Acetylmuramic acid alpha-1-phosphate => UDP-N-acetylmuramate. N-Acetylmuramic acid alpha-1-phosphate + UTP <=> UDP-N-acetylmuramate + Diphosphate (R11025, EC 2.7.7.99). Catalysed by N-acetyl-alpha-D-muramate 1-phosphate uridylyltransferase: LBJ_0603.
  2,4-Diacetamido-2,4,6-trideoxy-D-mannopyranose => N,N'-Diacetyllegionaminate. 2,4-Diacetamido-2,4,6-trideoxy-D-mannopyranose + Phosphoenolpyruvate + H2O <=> N,N'-Diacetyllegionaminate + Orthophosphate (R10304, EC 2.5.1.101). Catalysed by N,N'-diacetyllegionaminate synthase: LBJ_1133.
  alpha-D-Galactose => alpha-D-Galactose 1-phosphate. ATP + alpha-D-Galactose <=> ADP + alpha-D-Galactose 1-phosphate (R01092, EC 2.7.1.6). Catalysed by galactokinase: galK (LBJ_0599).
  GDP-4-dehydro-6-deoxy-D-mannose => GDP-L-fucose. GDP-L-fucose + NADP+ <=> GDP-4-dehydro-6-deoxy-D-mannose + NADPH + H+ (R05692, EC 1.1.1.271). Catalysed by GDP-L-fucose synthase: LBJ_1111.
  UDP-N-acetyl-alpha-D-glucosamine <=> UDP-N-acetyl-D-mannosamine (R00420, EC 5.1.3.14). Catalysed by UDP-N-acetylglucosamine 2-epimerase (non-hydrolysing): LBJ_1165.
  UDP-glucose <=> UDP-alpha-D-galactose (R00291, EC 5.1.3.2). Catalysed by UDP-glucose 4-epimerase: galE (LBJ_0407).
  alpha-D-Glucose 6-phosphate <=> D-Fructose 6-phosphate (R13199, EC 5.3.1.9). Catalysed by glucose-6-phosphate isomerase: pgi (LBJ_0600).

Name of this pathway: Biosynthesis of nucleotide sugars - Leptospira borgpetersenii JB197
KEGG pathway lbj01250
Class: Pathway map

[Modules complete in this genome]
  UDP-Glc biosynthesis, Glc => UDP-Glc (M00549)
  dTDP-L-Rha biosynthesis, Glc-1P => dTDP-L-Rha (M00793)
  GDP-L-Fuc biosynthesis, GDP-Man => GDP-L-Fuc (M01016)
  GDP-D-Rha4N biosynthesis, Fru-6P => GDP-D-Rha4N (M01006)
  GDP-Man biosynthesis, Fru-6P => GDP-Man (M01000)
  GDP-D-Rha biosynthesis, GDP-Man => GDP-D-Rha (M01018)
